# De Novo Triacylglycerol Biosynthesis TG(18:3(6Z,9Z,12Z)/20:2(11Z,14Z)/22:0) (SMP0090980, PW092000)

Organism: Rattus norvegicus
Category: Metabolic

## Summary
A triglyceride (TG, triacylglycerol, TAG, or triacylglyceride) is an ester derived from glycerol and three fatty acids. Triglycerides are the main constituents of body fat in humans and other animals, as well as vegetable fat. They are also present in the blood to enable the bidirectional transference of adipose fat and blood glucose from the liver, and are a major component of human skin oils (Wikipedia). De novo biosynthesis of triglycerides is also known as the phosphatidic acid pathway, and it is mainly associated with the liver and adipose tissue. All membrane-localized enzymes are coloured dark green in the image. First, dihydroxyacetone phosphate (or glycerone phosphate) from glycolysis is used by the cytosolic enzyme glycerol-3-phosphate dehydrogenase [NAD(+)] to synthesize sn-glycerol 3-phosphate. Second, the mitochondrial outer membrane enzyme glycerol-3-phosphate acyltransferase esterifies an acyl-group to the sn-1 position of sn-glycerol 3-phosphate to form 1-acyl-sn-glycerol 3-phosphate (lysophosphatidic acid or LPA). The next three steps are localized to the endoplasmic reticulum membrane. The enzyme 1-acyl-sn-glycerol-3-phosphate acyltransferase converts LPA into phosphatidic acid (1,2-diacyl-sn-glycerol 3-phosphate) by esterifying an acyl-group to the sn-2 position of the glycerol backbone. Next, magnesium-dependent phosphatidate phosphatase catalyzes the conversion of phosphatidic acid into diacylglycerol. Last, the enzyme diacylglycerol O-acyltransferase synthesizes triacylglycerol from diacylglycerol and a fatty acyl-CoA.

## Reactions and transport
1. NADH + Dihydroxyacetone phosphate + Hydrogen Ion => NAD + Glycerol 3-phosphate; catalysed by Glycerol-3-phosphate dehydrogenase [NAD(+)], cytoplasmic (Gpd1l)
2. gamma-Linolenoyl-CoA + Glycerol 3-phosphate => Coenzyme A + LPA(18:3(6Z,9Z,12Z)/0:0); catalysed by Glycerol-3-phosphate acyltransferase 2, mitochondrial (Gpat2)
3. Transport: LPA(18:3(6Z,9Z,12Z)/0:0) [Mitochondrial Outer Membrane] => LPA(18:3(6Z,9Z,12Z)/0:0) [Endoplasmic Reticulum Membrane]
4. LPA(18:3(6Z,9Z,12Z)/0:0) + Eicosadienoyl-CoA => Coenzyme A + PA(18:3(6Z,9Z,12Z)/20:2(11Z,14Z)); catalysed by 1-acylglycerol-3-phosphate O-acyltransferase 1
5. PA(18:3(6Z,9Z,12Z)/20:2(11Z,14Z)) + Water => DG(18:3(6Z,9Z,12Z)/20:2(11Z,14Z)/0:0) + Phosphate; catalysed by Lipin 2
6. DG(18:3(6Z,9Z,12Z)/20:2(11Z,14Z)/0:0) + Docosanoyl-CoA => Coenzyme A + TG(18:3(6Z,9Z,12Z)/20:2(11Z,14Z)/22:0); catalysed by Diacylglycerol O-acyltransferase (Dgat1)

## Linked pathways
Glycolysis via Dihydroxyacetone phosphate

## Proteins
Glycerol-3-phosphate dehydrogenase [NAD(+)] (Gpd1l, D3ZAP9); Glycerol-3-phosphate acyltransferase 2, mitochondrial (Gpat2, D3ZI76); 1-acylglycerol-3-phosphate O-acyltransferase 1; Lipin 2; Diacylglycerol O-acyltransferase 1 (Dgat1, Q9ERM3)

## Metabolites
Coenzyme A; DG(18:3(6Z,9Z,12Z)/20:2(11Z,14Z)/0:0); Dihydroxyacetone phosphate; Docosanoyl-CoA; Eicosadienoyl-CoA; Glycerol 3-phosphate; Hydrogen Ion; LPA(18:3(6Z,9Z,12Z)/0:0); NAD; NADH; PA(18:3(6Z,9Z,12Z)/20:2(11Z,14Z)); Phosphate; TG(18:3(6Z,9Z,12Z)/20:2(11Z,14Z)/22:0); Water; gamma-Linolenoyl-CoA